Cardiolipin Biosynthesis CL(18:1(11Z)/16:1(9Z)/18:1(9Z)/18:0) (SMP0078666, PW079682)

Organism: Bos taurus
Category: Metabolic

Summary:
Cardiolipin (CL) is an important component of the inner mitochondrial membrane where it constitutes about 20% of the total lipid composition. It is essential for the optimal function of numerous enzymes that are involved in mitochondrial energy metabolism. (Wikipedia) Cardiolipin biosynthesis occurs mainly in the mitochondria, but there also exists an alternative synthesis route for CDP-diacylglycerol that takes place in the endoplasmic reticulum. This second route may supplement this pathway. All membrane-localized enzymes are coloured dark green in the image. First, dihydroxyacetone phosphate (or glycerone phosphate) from glycolysis is used by the cytosolic enzyme glycerol-3-phosphate dehydrogenase [NAD(+)] to synthesize sn-glycerol 3-phosphate. Second, the mitochondrial outer membrane enzyme glycerol-3-phosphate acyltransferase esterifies an acyl-group to the sn-1 position of sn-glycerol 3-phosphate to form 1-acyl-sn-glycerol 3-phosphate (lysophosphatidic acid or LPA). Third, the enzyme 1-acyl-sn-glycerol-3-phosphate acyltransferase converts LPA into phosphatidic acid (PA or 1,2-diacyl-sn-glycerol 3-phosphate) by esterifying an acyl-group to the sn-2 position of the glycerol backbone. PA is then transferred to the inner mitochondrial membrane to continue cardiolipin synthesis. Fourth, magnesium-dependent phosphatidate cytidylyltransferase catalyzes the conversion of PA into CDP-diacylglycerol. Fifth, CDP-diacylglycerol--glycerol-3-phosphate 3-phosphatidyltransferase synthesizes phosphatidylglycerophosphate (PGP). Sixth, phosphatidylglycerophosphatase and protein-tyrosine phosphatase dephosphorylates PGP to form phosphatidylglycerol (PG). Last, cardiolipin synthase catalyzes the synthesis of cardiolipin by transferring a phosphatidyl group from a second CDP-diacylglycerol to PG. It requires a divalent metal cation cofactor.

Proteins:
Glycerol-3-phosphate dehydrogenase [NAD(+)], cytoplasmic (GPD1, Q5EA88); Phosphatidate cytidylyltransferase 2 (CDS2, A0JNC1); Dihydroxyacetone phosphate acyltransferase (GNPAT, A4IF87); CDP-diacylglycerol--glycerol-3-phosphate 3-phosphatidyltransferase, mitochondrial (PGS1, Q2KJ28); CRLS1 protein (CRLS1, A5PJS7); Protein tyrosine phosphatase, mitochondrial 1 (PTPMT1, Q2NKZ7); 1-acyl-sn-glycerol-3-phosphate acyltransferase delta (AGPAT4, Q5E9R2)

Metabolites:
CDP-DG(18:1(11Z)/16:1(9Z)); CDP-DG(18:1(9Z)/18:0); CL(18:1(11Z)/16:1(9Z)/18:1(9Z)/18:0); Coenzyme A; Cytidine monophosphate; Cytidine triphosphate; Dihydroxyacetone phosphate; Glycerol 3-phosphate; Hydrogen Ion; LPA(18:1(11Z)/0:0); NAD; NADH; PA(18:1(11Z)/16:1(9Z)); PG(18:1(11Z)/16:1(9Z)); PGP(18:1(11Z)/16:1(9Z)); Palmitoleyl-CoA; Phosphate; Pyrophosphate; Water; cis-Vaccenoyl-CoA

Reactions and transport:
1. NADH + Dihydroxyacetone phosphate + Hydrogen Ion => NAD + Glycerol 3-phosphate; enzyme: Glycerol-3-phosphate dehydrogenase [NAD(+)], cytoplasmic (GPD1)
2. Glycerol 3-phosphate + cis-Vaccenoyl-CoA => Coenzyme A + LPA(18:1(11Z)/0:0); enzyme: Dihydroxyacetone phosphate acyltransferase (GNPAT)
3. Palmitoleyl-CoA + LPA(18:1(11Z)/0:0) => Coenzyme A + PA(18:1(11Z)/16:1(9Z)); enzyme: 1-acyl-sn-glycerol-3-phosphate acyltransferase delta (AGPAT4)
4. Transport: PA(18:1(11Z)/16:1(9Z)) [Mitochondrial Outer Membrane] => PA(18:1(11Z)/16:1(9Z)) [Mitochondrial Inner Membrane]
5. Cytidine triphosphate + PA(18:1(11Z)/16:1(9Z)) => CDP-DG(18:1(11Z)/16:1(9Z)) + Pyrophosphate; enzyme: Phosphatidate cytidylyltransferase 2 (CDS2); EC 2.7.7.41
6. CDP-DG(18:1(11Z)/16:1(9Z)) + Glycerol 3-phosphate => Cytidine monophosphate + PGP(18:1(11Z)/16:1(9Z)); enzyme: CDP-diacylglycerol--glycerol-3-phosphate 3-phosphatidyltransferase, mitochondrial (PGS1); EC 2.7.8.5
7. Water + PGP(18:1(11Z)/16:1(9Z)) => PG(18:1(11Z)/16:1(9Z)) + Phosphate; enzyme: Protein tyrosine phosphatase, mitochondrial 1 (PTPMT1)
8. PG(18:1(11Z)/16:1(9Z)) + CDP-DG(18:1(9Z)/18:0) => Cytidine monophosphate + CL(18:1(11Z)/16:1(9Z)/18:1(9Z)/18:0); enzyme: CRLS1 protein (CRLS1)

Linked pathways:
Glycolysis via Dihydroxyacetone phosphate